Pseudomonas_mandelii (AuReMe/HoloInteract): L-carnitine degradation III
Organism: Pseudomonas mandelii
3 reactions and 5 genes.

1. L-carnitine dehydrogenase
   NAD+ + L-carnitine ⇌ 3-dehydrocarnitine + NADH + H+  (cytosol)
   Genes: K3369_RS28990

2. aldehyde dehydrogenase (NADP(+))
   L-malic semialdehyde + NADP+ + H2O → (S)-malate + NADPH + 2 H+  (cytosol)
   Genes: (K3369_RS14130) or (K3369_RS08430) or (K3369_RS18095)

3. oxaloacetate decarboxylase
   (S)-malate + NAD+ → NADH + pyruvate + CO2  (cytosol)
   Genes: K3369_RS00570